# Cardiolipin Biosynthesis CL(20:4(5Z,8Z,11Z,14Z)/22:6(4Z,7Z,10Z,13Z,16Z,19Z)/18:0/18:2(9Z,12Z)) (SMP0287197)

Organism: Homo sapiens
Category: Metabolite Pathway / Metabolic

## Description
Cardiolipin (CL) is an important component of the inner mitochondrial membrane where it constitutes about 20% of the total lipid composition. It is essential for the optimal function of numerous enzymes that are involved in mitochondrial energy metabolism (Wikipedia). Cardiolipin biosynthesis occurs mainly in the mitochondria, but there also exists an alternative synthesis route for CDP-diacylglycerol that takes place in the endoplasmic reticulum. This second route may supplement this pathway. All membrane-localized enzymes are coloured dark green in the image. First, dihydroxyacetone phosphate (or glycerone phosphate) from glycolysis is used by the cytosolic enzyme glycerol-3-phosphate dehydrogenase [NAD(+)] to synthesize sn-glycerol 3-phosphate. Second, the mitochondrial outer membrane enzyme glycerol-3-phosphate acyltransferase esterifies an acyl-group to the sn-1 position of sn-glycerol 3-phosphate to form 1-acyl-sn-glycerol 3-phosphate (lysophosphatidic acid or LPA). Third, the enzyme 1-acyl-sn-glycerol-3-phosphate acyltransferase converts LPA into phosphatidic acid (PA or 1,2-diacyl-sn-glycerol 3-phosphate) by esterifying an acyl-group to the sn-2 position of the glycerol backbone. PA is then transferred to the inner mitochondrial membrane to continue cardiolipin synthesis. Fourth, magnesium-dependent phosphatidate cytidylyltransferase catalyzes the conversion of PA into CDP-diacylglycerol. Fifth, CDP-diacylglycerol--glycerol-3-phosphate 3-phosphatidyltransferase synthesizes phosphatidylglycerophosphate (PGP). Sixth, phosphatidylglycerophosphatase and protein-tyrosine phosphatase dephosphorylates PGP to form phosphatidylglycerol (PG). Last, cardiolipin synthase catalyzes the synthesis of cardiolipin by transferring a phosphatidyl group from a second CDP-diacylglycerol to PG. It requires a divalent metal cation cofactor.

## Proteins
Glycerol-3-phosphate dehydrogenase [NAD(+)], cytoplasmic (GPD1, P21695); 1-Acyl-sn-glycerol-3-phosphate acyltransferase epsilon (AGPAT5, Q9NUQ2); Phosphatidate cytidylyltransferase 2 (CDS2, O95674); CDP-diacylglycerol--glycerol-3-phosphate 3-phosphatidyltransferase, mitochondrial (PGS1, Q32NB8); Phosphatidylglycerophosphatase and protein-tyrosine phosphatase 1 (PTPMT1, Q8WUK0); Cardiolipin synthase (CRLS1, Q9UJA2); Glycerol-3-phosphate acyltransferase

## Genes in the diagram
GPAM

## Metabolites
Arachidonyl-CoA; CDP-DG(18:0/18:2(9Z,12Z)); CDP-DG(20:4(5Z,8Z,11Z,14Z)/22:6(4Z,7Z,10Z,13Z,16Z,19Z)); Coenzyme A; Cytidine monophosphate; Cytidine triphosphate; Dihydroxyacetone phosphate; Docosahexaenoyl-CoA; Glycerol 3-phosphate; Hydrogen Ion; LysoPA(20:4(5Z,8Z,11Z,14Z)/0:0); NAD; NADH; PA(20:4(5Z,8Z,11Z,14Z)/22:6(4Z,7Z,10Z,13Z,16Z,19Z)); PG(16:0/16:0); PGP(20:4(5Z,8Z,11Z,14Z)/22:6(4Z,7Z,10Z,13Z,16Z,19Z)); Phosphate; Pyrophosphate; Water

## Reactions among these elements
1. Dihydroxyacetone phosphate + NADH => Glycerol 3-phosphate + NAD; catalysed by Glycerol-3-phosphate dehydrogenase [NAD(+)], cytoplasmic (GPD1)
2. Arachidonyl-CoA + Glycerol 3-phosphate => Coenzyme A + LysoPA(20:4(5Z,8Z,11Z,14Z)/0:0); catalysed by Glycerol-3-phosphate acyltransferase (GPAM)
3. LysoPA(20:4(5Z,8Z,11Z,14Z)/0:0) + Docosahexaenoyl-CoA => PA(20:4(5Z,8Z,11Z,14Z)/22:6(4Z,7Z,10Z,13Z,16Z,19Z)) + Coenzyme A; catalysed by 1-Acyl-sn-glycerol-3-phosphate acyltransferase epsilon (AGPAT5)
4. Cytidine triphosphate + PA(20:4(5Z,8Z,11Z,14Z)/22:6(4Z,7Z,10Z,13Z,16Z,19Z)) => Pyrophosphate + CDP-DG(20:4(5Z,8Z,11Z,14Z)/22:6(4Z,7Z,10Z,13Z,16Z,19Z)); catalysed by Phosphatidate cytidylyltransferase 2 (CDS2)
5. CDP-DG(20:4(5Z,8Z,11Z,14Z)/22:6(4Z,7Z,10Z,13Z,16Z,19Z)) + Glycerol 3-phosphate => PGP(20:4(5Z,8Z,11Z,14Z)/22:6(4Z,7Z,10Z,13Z,16Z,19Z)) + Cytidine monophosphate; catalysed by CDP-diacylglycerol--glycerol-3-phosphate 3-phosphatidyltransferase, mitochondrial (PGS1)

## References
PMID 16678169, PMID 21173190, PMID 22409430, PMID 18238778, PMID 16460752, PMID 24549054, PMID 7772607, PMID 14702039, PMID 17974005